Cardiolipin Biosynthesis CL(10:0/i-15:0/i-15:0/i-17:0) (SMP0181557, PW183249)

Organism: Homo sapiens
Category: Metabolic

Summary
Cardiolipin (CL) is an important component of the inner mitochondrial membrane where it constitutes about 20% of the total lipid composition. It is essential for the optimal function of numerous enzymes that are involved in mitochondrial energy metabolism (Wikipedia). Cardiolipin biosynthesis occurs mainly in the mitochondria, but there also exists an alternative synthesis route for CDP-diacylglycerol that takes place in the endoplasmic reticulum. This second route may supplement this pathway. All membrane-localized enzymes are coloured dark green in the image. First, dihydroxyacetone phosphate (or glycerone phosphate) from glycolysis is used by the cytosolic enzyme glycerol-3-phosphate dehydrogenase [NAD(+)] to synthesize sn-glycerol 3-phosphate. Second, the mitochondrial outer membrane enzyme glycerol-3-phosphate acyltransferase esterifies an acyl-group to the sn-1 position of sn-glycerol 3-phosphate to form 1-acyl-sn-glycerol 3-phosphate (lysophosphatidic acid or LPA). Third, the enzyme 1-acyl-sn-glycerol-3-phosphate acyltransferase converts LPA into phosphatidic acid (PA or 1,2-diacyl-sn-glycerol 3-phosphate) by esterifying an acyl-group to the sn-2 position of the glycerol backbone. PA is then transferred to the inner mitochondrial membrane to continue cardiolipin synthesis. Fourth, magnesium-dependent phosphatidate cytidylyltransferase catalyzes the conversion of PA into CDP-diacylglycerol. Fifth, CDP-diacylglycerol--glycerol-3-phosphate 3-phosphatidyltransferase synthesizes phosphatidylglycerophosphate (PGP). Sixth, phosphatidylglycerophosphatase and protein-tyrosine phosphatase dephosphorylates PGP to form phosphatidylglycerol (PG). Last, cardiolipin synthase catalyzes the synthesis of cardiolipin by transferring a phosphatidyl group from a second CDP-diacylglycerol to PG. It requires a divalent metal cation cofactor.

Reactions among these elements
1. Dihydroxyacetone phosphate + NADH => Glycerol 3-phosphate + NAD; catalyst: Glycerol-3-phosphate dehydrogenase [NAD(+)], cytoplasmic (GPD1)
2. Decanoyl-CoA + Glycerol 3-phosphate => Coenzyme A + LysoPA(10:0/0:0); catalyst: Glycerol-3-phosphate acyltransferase (GPAM), glycerol-3-phosphate acyltransferase
3. LysoPA(10:0/0:0) + Isopentadecanoyl-CoA => Coenzyme A + PA(10:0/i-15:0); catalyst: 1-Acyl-sn-glycerol-3-phosphate acyltransferase epsilon

Proteins
Glycerol-3-phosphate dehydrogenase [NAD(+)], cytoplasmic (GPD1, P21695); 1-Acyl-sn-glycerol-3-phosphate acyltransferase epsilon (AGPAT5, Q9NUQ2); Phosphatidate cytidylyltransferase 2 (CDS2, O95674); CDP-diacylglycerol--glycerol-3-phosphate 3-phosphatidyltransferase, mitochondrial (PGS1, Q32NB8); Phosphatidylglycerophosphatase and protein-tyrosine phosphatase 1 (PTPMT1, Q8WUK0); Cardiolipin synthase (CRLS1, Q9UJA2); Glycerol-3-phosphate acyltransferase

Genes in the diagram
GPAM

Metabolites
CDP-DG(i-15:0/i-17:0); Coenzyme A; Cytidine monophosphate; Cytidine triphosphate; Decanoyl-CoA; Dihydroxyacetone phosphate; Glycerol 3-phosphate; Hydrogen Ion; Isopentadecanoyl-CoA; LysoPA(10:0/0:0); NAD; NADH; PA(10:0/i-15:0); PG(16:0/16:0); Phosphate; Pyrophosphate; Water

References
PMID 16678169, PMID 21173190, PMID 22409430, PMID 16460752, PMID 24549054, PMID 7772607, PMID 14702039, PMID 17974005